AGORA2 Escherichia coli KTE231: Terpenoid backbone biosynthesis
Organism: Escherichia coli KTE231
20 reactions and 16 genes.

1. 1-deoxy-D-xylulose 5-phosphate synthase (DXPS), EC 4.1.3.37
   Glyceraldehyde 3-phosphate + H+ + Pyruvate → CO2 + 1-deoxy-D-xylulose 5-phosphate  (cytosol)
   Genes: 1169323.3.247.peg

2. 1-deoxy-D-xylulose reductoisomerase, reversible (DXPRIr), EC 1.1.1.267
   1-deoxy-D-xylulose 5-phosphate + H+ + NADPH ⇌ 2-C-methyl-D-erythritol 4-phosphate + NADP+  (cytosol)
   Genes: WC9_RS00145 or WP_000811923.1

3. 2-C-methyl-D-erythritol 4-phosphate cytidylyltransferase (MEPCT), EC 2.7.7.60
   2-C-methyl-D-erythritol 4-phosphate + CTP + H+ → 4-(cytidine 5-diphospho)-2-C-methyl-D-erythritol + Diphosphate  (cytosol)
   Genes: WC9_RS10020 or WP_000246141.1

4. 4-(cytidine 5-diphospho)-2-C-methyl-D-erythritol kinase (CDPMEK), EC 2.7.1.148
   4-(cytidine 5-diphospho)-2-C-methyl-D-erythritol + ATP → 2-phospho-4-(cytidine 5-diphospho)-2-C-methyl-D-erythritol + ADP + H+  (cytosol)
   Genes: WC9_RS17705

5. 2-C-methyl-D-erythritol 2,4-cyclodiphosphate synthase (MECDPS), EC 4.6.1.12
   2-phospho-4-(cytidine 5-diphospho)-2-C-methyl-D-erythritol → 2-C-methyl-D-erythritol 2,4-cyclodiphosphate + CMP  (cytosol)
   Genes: WP_001219242.1 or WC9_RS10025

6. 2C-methyl-D-erythritol 2,4 cyclodiphosphate dehydratase (MECDPDH2), EC 1.17.7.1
   2-C-methyl-D-erythritol 2,4-cyclodiphosphate + NADH → 1-hydroxy-2-methyl-2-(E)-butenyl 4-diphosphate + H2O + NAD+  (cytosol)
   Genes: WC9_RS11115

7. 1-hydroxy-2-methyl-2-(E)-butenyl 4-diphosphate reductase (dmpp) (DMPPS), EC 1.17.1.2
   1-hydroxy-2-methyl-2-(E)-butenyl 4-diphosphate + H+ + NADH → Dimethylallyl diphosphate + H2O + NAD+  (cytosol)
   Genes: WC9_RS00835 or WP_001166395.1

8. Dimethylallyl-diphosphate:aspulvinone-E dimethylallyltransferase (DMADPMAT)
   Aspulvinone E + 2 Dimethylallyl diphosphate ⇌ Aspulvinone H + 2 Diphosphate  (cytosol)
   Genes: WC9_RS02920

9. 4-hydroxy-3-methylbut-2-enyl diphosphate reductase (NADP), reversible (DMPPS2r), EC 1.17.1.2
   1-hydroxy-2-methyl-2-(E)-butenyl 4-diphosphate + H+ + NADPH ⇌ Dimethylallyl diphosphate + H2O + NADP+  (cytosol)
   Genes: WC9_RS00835 or WP_001166395.1

10. dimethylallyl-diphosphate:leachianone-G 2-dimethylallyltransferase (LCNGDMAT)
   Dimethylallyl diphosphate + Leachianone G ⇌ Diphosphate + Sophoraflavanone G  (cytosol)
   Genes: WC9_RS02280

11. dimethylallyl-diphosphate:naringenin 8-dimethylallyltransferase (NGNDMAT)
   Dimethylallyl diphosphate + Naringenin ⇌ Flavaprenin + Diphosphate  (cytosol)
   Genes: WC9_RS03500

12. 1-hydroxy-2-methyl-2-(E)-butenyl 4-diphosphate reductase (ipdp) (IPDPS), EC 1.17.1.2
   1-hydroxy-2-methyl-2-(E)-butenyl 4-diphosphate + H+ + NADH → H2O + Isopentenyl diphosphate + NAD+  (cytosol)
   Genes: WP_001166395.1 or WC9_RS00835

13. geranylgeranyltranstransferase (GGTT), EC 2.5.1.81
   2-trans,6-trans,10-trans-geranylgeranyl diphosphate(3-) + Isopentenyl diphosphate → all-trans-Pentaprenyl diphosphate + Diphosphate  (cytosol)
   Genes: WC9_RS07500

14. trans-pentaprenyltranstransferase (PPTT), EC 2.5.1.90
   Isopentenyl diphosphate + all-trans-Pentaprenyl diphosphate → all-trans-Hexaprenyl diphosphate + Diphosphate  (cytosol)
   Genes: WC9_RS07500

15. trans-hexaprenyltranstransferase (HEXTT), EC 2.5.1.30
   all-trans-Hexaprenyl diphosphate + Isopentenyl diphosphate → all-trans-Heptaprenyl diphosphate + Diphosphate  (cytosol)
   Genes: WC9_RS07500

16. all-trans-Heptaprenyltransferase (HETT), EC 2.5.1.90
   all-trans-Heptaprenyl diphosphate + Isopentenyl diphosphate → all-trans-Octaprenyl diphosphate + Diphosphate  (cytosol)
   Genes: WC9_RS07500

17. prenyl transferase (PREN), EC 2.5.1.30
   Farnesyl diphosphate + 4 Isopentenyl diphosphate → all-trans-Heptaprenyl diphosphate + 4 Diphosphate  (cytosol)

18. isopentenyl-diphosphateNAD(P)+ oxidoreductase (IPDPS2), EC 1.17.1.2
   1-hydroxy-2-methyl-2-(E)-butenyl 4-diphosphate + H+ + NADPH → H2O + Isopentenyl diphosphate + NADP+  (cytosol)
   Genes: WC9_RS00835 or WP_001166395.1

19. S-prenyl-L-cysteine:oxygen oxidoreductase (PCYSOR)
   H2O + O2 + Prenyl-L-cysteine → L-cysteine + Hydrogen peroxide + Prenal  (cytosol)
   Genes: WP_001305659.1

20. solanesyl-diphosphate:4-hydroxybenzoate nonaprenyltransferase (SDPNPT)
   4-hydroxybenzoate + all-trans-Nonaprenyl diphosphate; solanesyl diphosphate ⇌ Nonaprenyl-4-hydroxybenzoate + Diphosphate  (cytosol)
   Genes: WC9_RS02920